Sulfur metabolism in Helicobacter pylori 98 10
Subsystem of AGORA2 Helicobacter pylori 98 10, a genome-scale metabolic model of Helicobacter pylori 98 10, version 2.01. It holds 5 reactions and 7 genes.
Reactions are grouped by the subsystem they have in other AGORA2 strains.

1. S-Alkyl-L-cysteine S-oxide alkyl-sulfenate-lyase
   S-Alkyl-L-cysteine S-oxide <-> 2-aminoacrylic acid + Alkyl sulfenate  (cytoplasm)
   Genes: WP_001242793.1

2. thiol-containing-reductant:hydroperoxide oxidoreductase
   2 Aryl thiol + Hydroperoxide <-> Water + alcohol + Oxidized thiol-containing reductant (R-S-S-R)  (cytoplasm)
   Genes: WP_000412950.1

3. 2-mercaptoethanesulfonate,acetoacetate:NADP+ oxidoreductase
   Acetoacetate + Coenzyme M + Nicotinamide adenine dinucleotide phosphate <-> Carbon dioxide + Nicotinamide adenine dinucleotide phosphate - reduced + 2-(2-Oxopropylthio)ethanesulfonate  (cytoplasm)
   Genes: WP_000564456.1

4. Thioredoxin reductase (EC 1.8.1.9)
   proton + Nicotinamide adenine dinucleotide phosphate - reduced + Oxidized thioredoxin <-> Nicotinamide adenine dinucleotide phosphate + Reduced thioredoxin  (cytoplasm)
   Genes: HP9810_RS06465

5. Thiosulfate thiol sulfurtransferase
   2 Reduced glutathione + thiosulfate(2-) <-> Oxidized glutathione + Hydrogen sulfide + Sulfite  (cytoplasm)
   Genes: WP_001147615.1 or HP9810_RS07440 or HP9810_RS06045

Genes: WP_001242793.1, WP_000412950.1, WP_000564456.1, HP9810_RS06465, WP_001147615.1, HP9810_RS07440, HP9810_RS06045